# De Novo Triacylglycerol Biosynthesis TG(18:1(9Z)/20:1(11Z)/22:5(7Z,10Z,13Z,16Z,19Z)) (SMP0090527, PW091547)

Organism: Rattus norvegicus
Category: Metabolic

## Summary
A triglyceride (TG, triacylglycerol, TAG, or triacylglyceride) is an ester derived from glycerol and three fatty acids. Triglycerides are the main constituents of body fat in humans and other animals, as well as vegetable fat. They are also present in the blood to enable the bidirectional transference of adipose fat and blood glucose from the liver, and are a major component of human skin oils (Wikipedia). De novo biosynthesis of triglycerides is also known as the phosphatidic acid pathway, and it is mainly associated with the liver and adipose tissue. All membrane-localized enzymes are coloured dark green in the image. First, dihydroxyacetone phosphate (or glycerone phosphate) from glycolysis is used by the cytosolic enzyme glycerol-3-phosphate dehydrogenase [NAD(+)] to synthesize sn-glycerol 3-phosphate. Second, the mitochondrial outer membrane enzyme glycerol-3-phosphate acyltransferase esterifies an acyl-group to the sn-1 position of sn-glycerol 3-phosphate to form 1-acyl-sn-glycerol 3-phosphate (lysophosphatidic acid or LPA). The next three steps are localized to the endoplasmic reticulum membrane. The enzyme 1-acyl-sn-glycerol-3-phosphate acyltransferase converts LPA into phosphatidic acid (1,2-diacyl-sn-glycerol 3-phosphate) by esterifying an acyl-group to the sn-2 position of the glycerol backbone. Next, magnesium-dependent phosphatidate phosphatase catalyzes the conversion of phosphatidic acid into diacylglycerol. Last, the enzyme diacylglycerol O-acyltransferase synthesizes triacylglycerol from diacylglycerol and a fatty acyl-CoA.

## Proteins
Glycerol-3-phosphate dehydrogenase [NAD(+)] (Gpd1l, D3ZAP9); Glycerol-3-phosphate acyltransferase 2, mitochondrial (Gpat2, D3ZI76); 1-acylglycerol-3-phosphate O-acyltransferase 1; Lipin 2; Diacylglycerol O-acyltransferase 1 (Dgat1, Q9ERM3)

## Metabolites
Clupanodonoyl-CoA; Coenzyme A; DG(18:1(9Z)/20:1(11Z)/0:0); Dihydroxyacetone phosphate; Glycerol 3-phosphate; Gondoyl-CoA; Hydrogen Ion; LPA(18:1(9Z)/0:0); NAD; NADH; Oleoyl-CoA; PA(18:1(9Z)/20:1(11Z)); Phosphate; TG(18:1(9Z)/20:1(11Z)/22:5(7Z,10Z,13Z,16Z,19Z)); Water

## Reactions
1. NADH + Dihydroxyacetone phosphate + Hydrogen Ion => NAD + Glycerol 3-phosphate; enzyme: Glycerol-3-phosphate dehydrogenase [NAD(+)], cytoplasmic (Gpd1l)
2. Oleoyl-CoA + Glycerol 3-phosphate => Coenzyme A + LPA(18:1(9Z)/0:0); enzyme: Glycerol-3-phosphate acyltransferase 2, mitochondrial (Gpat2)
3. Transport: LPA(18:1(9Z)/0:0) [Mitochondrial Outer Membrane] => LPA(18:1(9Z)/0:0) [Endoplasmic Reticulum Membrane]
4. LPA(18:1(9Z)/0:0) + Gondoyl-CoA => Coenzyme A + PA(18:1(9Z)/20:1(11Z)); enzyme: 1-acylglycerol-3-phosphate O-acyltransferase 1
5. Water + PA(18:1(9Z)/20:1(11Z)) => DG(18:1(9Z)/20:1(11Z)/0:0) + Phosphate; enzyme: Lipin 2
6. Clupanodonoyl-CoA + DG(18:1(9Z)/20:1(11Z)/0:0) => Coenzyme A + TG(18:1(9Z)/20:1(11Z)/22:5(7Z,10Z,13Z,16Z,19Z)); enzyme: Diacylglycerol O-acyltransferase (Dgat1)

## Linked pathways
Glycolysis via Dihydroxyacetone phosphate